A KEGG organism pathway
Organism: Planococcus halotolerans (Prokaryotes > Bacteria > Bacilli > Planococcus)
Derived from the reference map by orthology, which does not show that the pathway is active here.
Only part of this genome's gene assignments is listed here. (part 1 of 7)

Reaction sequence 1:
1. Acetyl-[acyl-carrier protein] + Malonyl-[acyl-carrier protein] <=> Acetoacetyl-[acp]. Acetyl-[acyl-carrier protein] + Malonyl-[acyl-carrier protein] <=> Acetoacetyl-[acp] + CO2 + Acyl-carrier protein (R04355, EC 2.3.1.179). Catalysed by 3-oxoacyl-[acyl-carrier-protein] synthase II: fabF (DNR44_009080).
2. Acetoacetyl-[acp] <=> (3R)-3-Hydroxybutanoyl-[acyl-carrier protein]. (3R)-3-Hydroxybutanoyl-[acyl-carrier protein] + NADP+ <=> Acetoacetyl-[acp] + NADPH + H+ (R04533, EC 1.1.1.100). Catalysed by 3-oxoacyl-[acyl-carrier protein] reductase: DNR44_001520, DNR44_005875, fabG (DNR44_010415), DNR44_010695, DNR44_011745, DNR44_016605.
3. (3R)-3-Hydroxybutanoyl-[acyl-carrier protein] <=> But-2-enoyl-[acyl-carrier protein]. (3R)-3-Hydroxybutanoyl-[acyl-carrier protein] <=> But-2-enoyl-[acyl-carrier protein] + H2O (R04428, EC 4.2.1.59). Catalysed by 3-hydroxyacyl-[acyl-carrier-protein] dehydratase: fabZ (DNR44_007750).
4. But-2-enoyl-[acyl-carrier protein] <=> Butyryl-[acp]. Butyryl-[acp] + NAD+ <=> But-2-enoyl-[acyl-carrier protein] + NADH + H+ (R04429, EC 1.3.1.9). Catalysed by enoyl-[acyl-carrier protein] reductase I: fabI (DNR44_009210). Alternatively: Butyryl-[acp] + NADP+ <=> But-2-enoyl-[acyl-carrier protein] + NADPH + H+ (R04430, EC 1.3.1.10, 1.3.1.104). Catalysed by enoyl-[acyl-carrier protein] reductase I: fabI; enoyl-[acyl-carrier protein] reductase III: fabL (DNR44_015760).
5. Butyryl-[acp] + Malonyl-[acyl-carrier protein] <=> 3-Oxohexanoyl-[acp]. Butyryl-[acp] + Malonyl-[acyl-carrier protein] <=> 3-Oxohexanoyl-[acp] + CO2 + Acyl-carrier protein (R04952, EC 2.3.1.179). Catalysed by 3-oxoacyl-[acyl-carrier-protein] synthase II: fabF.
6. 3-Oxohexanoyl-[acp] <=> (3R)-3-Hydroxyhexanoyl-[acyl-carrier protein]. (3R)-3-Hydroxyhexanoyl-[acyl-carrier protein] + NADP+ <=> 3-Oxohexanoyl-[acp] + NADPH + H+ (R04953, EC 1.1.1.100). Catalysed by 3-oxoacyl-[acyl-carrier protein] reductase: DNR44_001520, DNR44_005875, fabG, DNR44_010695, DNR44_011745, DNR44_016605.
7. (3R)-3-Hydroxyhexanoyl-[acyl-carrier protein] <=> trans-Hex-2-enoyl-[acp]. (3R)-3-Hydroxyhexanoyl-[acyl-carrier protein] <=> trans-Hex-2-enoyl-[acp] + H2O (R04954, EC 4.2.1.59). Catalysed by 3-hydroxyacyl-[acyl-carrier-protein] dehydratase: fabZ.
8. trans-Hex-2-enoyl-[acp] <=> Hexanoyl-[acp]. Hexanoyl-[acp] + NAD+ <=> trans-Hex-2-enoyl-[acp] + NADH + H+ (R04955, EC 1.3.1.9). Catalysed by enoyl-[acyl-carrier protein] reductase I: fabI. Alternatively: Hexanoyl-[acp] + NADP+ <=> trans-Hex-2-enoyl-[acp] + NADPH + H+ (R04956, EC 1.3.1.10, 1.3.1.104). Catalysed by enoyl-[acyl-carrier protein] reductase I: fabI; enoyl-[acyl-carrier protein] reductase III: fabL.
9. Hexanoyl-[acp] + Malonyl-[acyl-carrier protein] <=> 3-Oxooctanoyl-[acp]. Hexanoyl-[acp] + Malonyl-[acyl-carrier protein] <=> 3-Oxooctanoyl-[acp] + CO2 + Acyl-carrier protein (R04957, EC 2.3.1.179). Catalysed by 3-oxoacyl-[acyl-carrier-protein] synthase II: fabF.
10. 3-Oxooctanoyl-[acp] <=> (3R)-3-Hydroxyoctanoyl-[acyl-carrier protein]. (3R)-3-Hydroxyoctanoyl-[acyl-carrier protein] + NADP+ <=> 3-Oxooctanoyl-[acp] + NADPH + H+ (R04536, EC 1.1.1.100). Catalysed by 3-oxoacyl-[acyl-carrier protein] reductase: DNR44_001520, DNR44_005875, fabG, DNR44_010695, DNR44_011745, DNR44_016605.
11. (3R)-3-Hydroxyoctanoyl-[acyl-carrier protein] <=> trans-Oct-2-enoyl-[acp]. (3R)-3-Hydroxyoctanoyl-[acyl-carrier protein] <=> trans-Oct-2-enoyl-[acp] + H2O (R04537, EC 4.2.1.59). Catalysed by 3-hydroxyacyl-[acyl-carrier-protein] dehydratase: fabZ.
12. trans-Oct-2-enoyl-[acp] <=> Octanoyl-[acp]. Octanoyl-[acp] + NAD+ <=> trans-Oct-2-enoyl-[acp] + NADH + H+ (R04958, EC 1.3.1.9). Catalysed by enoyl-[acyl-carrier protein] reductase I: fabI. Alternatively: Octanoyl-[acp] + NADP+ <=> trans-Oct-2-enoyl-[acp] + NADPH + H+ (R04959, EC 1.3.1.10, 1.3.1.104). Catalysed by enoyl-[acyl-carrier protein] reductase I: fabI; enoyl-[acyl-carrier protein] reductase III: fabL.
13. Octanoyl-[acp] + Malonyl-[acyl-carrier protein] <=> 3-Oxodecanoyl-[acp]. Octanoyl-[acp] + Malonyl-[acyl-carrier protein] <=> 3-Oxodecanoyl-[acp] + CO2 + Acyl-carrier protein (R04960, EC 2.3.1.179). Catalysed by 3-oxoacyl-[acyl-carrier-protein] synthase II: fabF.
14. 3-Oxodecanoyl-[acp] <=> (3R)-3-Hydroxydecanoyl-[acyl-carrier protein]. (3R)-3-Hydroxydecanoyl-[acyl-carrier protein] + NADP+ <=> 3-Oxodecanoyl-[acp] + NADPH (R04534, EC 1.1.1.100). Catalysed by 3-oxoacyl-[acyl-carrier protein] reductase: DNR44_001520, DNR44_005875, fabG, DNR44_010695, DNR44_011745, DNR44_016605.
15. (3R)-3-Hydroxydecanoyl-[acyl-carrier protein] <=> trans-Dec-2-enoyl-[acp]. (3R)-3-Hydroxydecanoyl-[acyl-carrier protein] <=> trans-Dec-2-enoyl-[acp] + H2O (R04535, EC 4.2.1.59). Catalysed by 3-hydroxyacyl-[acyl-carrier-protein] dehydratase: fabZ.
16. trans-Dec-2-enoyl-[acp] <=> Decanoyl-[acp]. Decanoyl-[acp] + NAD+ <=> trans-Dec-2-enoyl-[acp] + NADH + H+ (R04961, EC 1.3.1.9). Catalysed by enoyl-[acyl-carrier protein] reductase I: fabI. Alternatively: Decanoyl-[acp] + NADP+ <=> trans-Dec-2-enoyl-[acp] + NADPH + H+ (R04962, EC 1.3.1.10, 1.3.1.104). Catalysed by enoyl-[acyl-carrier protein] reductase I: fabI; enoyl-[acyl-carrier protein] reductase III: fabL.
17. Decanoyl-[acp] + Malonyl-[acyl-carrier protein] <=> 3-Oxododecanoyl-[acp]. Decanoyl-[acp] + Malonyl-[acyl-carrier protein] <=> 3-Oxododecanoyl-[acp] + CO2 + Acyl-carrier protein (R04963, EC 2.3.1.179). Catalysed by 3-oxoacyl-[acyl-carrier-protein] synthase II: fabF.
18. 3-Oxododecanoyl-[acp] <=> (3R)-3-Hydroxydodecanoyl-[acyl-carrier protein]. (3R)-3-Hydroxydodecanoyl-[acyl-carrier protein] + NADP+ <=> 3-Oxododecanoyl-[acp] + NADPH + H+ (R04964, EC 1.1.1.100). Catalysed by 3-oxoacyl-[acyl-carrier protein] reductase: DNR44_001520, DNR44_005875, fabG, DNR44_010695, DNR44_011745, DNR44_016605.
19. (3R)-3-Hydroxydodecanoyl-[acyl-carrier protein] <=> trans-Dodec-2-enoyl-[acp]. (3R)-3-Hydroxydodecanoyl-[acyl-carrier protein] <=> trans-Dodec-2-enoyl-[acp] + H2O (R04965, EC 4.2.1.59). Catalysed by 3-hydroxyacyl-[acyl-carrier-protein] dehydratase: fabZ.
20. trans-Dodec-2-enoyl-[acp] <=> Dodecanoyl-[acyl-carrier protein]. Dodecanoyl-[acyl-carrier protein] + NAD+ <=> trans-Dodec-2-enoyl-[acp] + NADH + H+ (R04724, EC 1.3.1.9). Catalysed by enoyl-[acyl-carrier protein] reductase I: fabI. Alternatively: Dodecanoyl-[acyl-carrier protein] + NADP+ <=> trans-Dodec-2-enoyl-[acp] + NADPH + H+ (R04725, EC 1.3.1.10, 1.3.1.104). Catalysed by enoyl-[acyl-carrier protein] reductase I: fabI; enoyl-[acyl-carrier protein] reductase III: fabL.
21. Dodecanoyl-[acyl-carrier protein] + Malonyl-[acyl-carrier protein] <=> 3-Oxotetradecanoyl-[acp]. Dodecanoyl-[acyl-carrier protein] + Malonyl-[acyl-carrier protein] <=> 3-Oxotetradecanoyl-[acp] + CO2 + Acyl-carrier protein (R04726, EC 2.3.1.179). Catalysed by 3-oxoacyl-[acyl-carrier-protein] synthase II: fabF.
22. 3-Oxotetradecanoyl-[acp] <=> (3R)-3-Hydroxytetradecanoyl-[acyl-carrier protein]. (3R)-3-Hydroxytetradecanoyl-[acyl-carrier protein] + NADP+ <=> 3-Oxotetradecanoyl-[acp] + NADPH + H+ (R04566, EC 1.1.1.100). Catalysed by 3-oxoacyl-[acyl-carrier protein] reductase: DNR44_001520, DNR44_005875, fabG, DNR44_010695, DNR44_011745, DNR44_016605.
23. (3R)-3-Hydroxytetradecanoyl-[acyl-carrier protein] <=> trans-Tetradec-2-enoyl-[acp]. (3R)-3-Hydroxytetradecanoyl-[acyl-carrier protein] <=> trans-Tetradec-2-enoyl-[acp] + H2O (R04568, EC 4.2.1.59). Catalysed by 3-hydroxyacyl-[acyl-carrier-protein] dehydratase: fabZ.
24. trans-Tetradec-2-enoyl-[acp] <=> Tetradecanoyl-[acp]. Tetradecanoyl-[acp] + NAD+ <=> trans-Tetradec-2-enoyl-[acp] + NADH + H+ (R04966, EC 1.3.1.9). Catalysed by enoyl-[acyl-carrier protein] reductase I: fabI. Alternatively: Tetradecanoyl-[acp] + NADP+ <=> trans-Tetradec-2-enoyl-[acp] + NADPH + H+ (R04967, EC 1.3.1.10, 1.3.1.104). Catalysed by enoyl-[acyl-carrier protein] reductase I: fabI; enoyl-[acyl-carrier protein] reductase III: fabL.
25. Tetradecanoyl-[acp] + Malonyl-[acyl-carrier protein] <=> 3-Oxohexadecanoyl-[acp]. Tetradecanoyl-[acp] + Malonyl-[acyl-carrier protein] <=> 3-Oxohexadecanoyl-[acp] + CO2 + Acyl-carrier protein (R04968, EC 2.3.1.179). Catalysed by 3-oxoacyl-[acyl-carrier-protein] synthase II: fabF.
26. 3-Oxohexadecanoyl-[acp] <=> (3R)-3-Hydroxypalmitoyl-[acyl-carrier protein]. (3R)-3-Hydroxypalmitoyl-[acyl-carrier protein] + NADP+ <=> 3-Oxohexadecanoyl-[acp] + NADPH + H+ (R04543, EC 1.1.1.100). Catalysed by 3-oxoacyl-[acyl-carrier protein] reductase: DNR44_001520, DNR44_005875, fabG, DNR44_010695, DNR44_011745, DNR44_016605.
27. (3R)-3-Hydroxypalmitoyl-[acyl-carrier protein] <=> trans-Hexadec-2-enoyl-[acp]. (3R)-3-Hydroxypalmitoyl-[acyl-carrier protein] <=> trans-Hexadec-2-enoyl-[acp] + H2O (R04544, EC 4.2.1.59). Catalysed by 3-hydroxyacyl-[acyl-carrier-protein] dehydratase: fabZ.
28. trans-Hexadec-2-enoyl-[acp] <=> Hexadecanoyl-[acp]. Hexadecanoyl-[acp] + NAD+ <=> trans-Hexadec-2-enoyl-[acp] + NADH + H+ (R04969, EC 1.3.1.9). Catalysed by enoyl-[acyl-carrier protein] reductase I: fabI. Alternatively: Hexadecanoyl-[acp] + NADP+ <=> trans-Hexadec-2-enoyl-[acp] + NADPH + H+ (R04970, EC 1.3.1.10, 1.3.1.104). Catalysed by enoyl-[acyl-carrier protein] reductase I: fabI; enoyl-[acyl-carrier protein] reductase III: fabL.

Reaction sequence 2 (genes listed for only part of it):
1. Palmitoyl-CoA <=> trans-Hexadec-2-enoyl-CoA. Palmitoyl-CoA + FAD <=> trans-Hexadec-2-enoyl-CoA + FADH2 (R01279, EC 1.3.8.7). Catalysed by acyl-CoA dehydrogenase: DNR44_001085, DNR44_015500.
2. trans-Hexadec-2-enoyl-CoA <=> (S)-3-Hydroxyhexadecanoyl-CoA. (S)-3-Hydroxyhexadecanoyl-CoA <=> trans-Hexadec-2-enoyl-CoA + H2O (R04738, EC 4.2.1.17). Catalysed by enoyl-CoA hydratase: DNR44_013885.
3. (S)-3-Hydroxyhexadecanoyl-CoA <=> 3-Oxopalmitoyl-CoA. (S)-3-Hydroxyhexadecanoyl-CoA + NAD+ <=> 3-Oxopalmitoyl-CoA + NADH + H+ (R04737, EC 1.1.1.35). Catalysed by 3-hydroxyacyl-CoA dehydrogenase: DNR44_016460; 3-hydroxyacyl-CoA dehydrogenase: DNR44_014995.
4. 3-Oxopalmitoyl-CoA <=> Tetradecanoyl-CoA + Acetyl-CoA. Tetradecanoyl-CoA + Acetyl-CoA <=> CoA + 3-Oxopalmitoyl-CoA (R03991, EC 2.3.1.16). Catalysed by acetyl-CoA acyltransferase: DNR44_001095, DNR44_014990.
5. Tetradecanoyl-CoA <=> trans-Tetradec-2-enoyl-CoA. Tetradecanoyl-CoA + FAD <=> trans-Tetradec-2-enoyl-CoA + FADH2 (R03990, EC 1.3.8.7). Catalysed by acyl-CoA dehydrogenase: DNR44_001085, DNR44_015500.
6. trans-Tetradec-2-enoyl-CoA <=> (S)-3-Hydroxytetradecanoyl-CoA. (S)-3-Hydroxytetradecanoyl-CoA <=> trans-Tetradec-2-enoyl-CoA + H2O (R04740, EC 4.2.1.17). Catalysed by enoyl-CoA hydratase: DNR44_013885.
7. (S)-3-Hydroxytetradecanoyl-CoA <=> 3-Oxotetradecanoyl-CoA. (S)-3-Hydroxytetradecanoyl-CoA + NAD+ <=> 3-Oxotetradecanoyl-CoA + NADH (R04739, EC 1.1.1.35). Catalysed by 3-hydroxyacyl-CoA dehydrogenase: DNR44_016460; 3-hydroxyacyl-CoA dehydrogenase: DNR44_014995.
8. 3-Oxotetradecanoyl-CoA <=> Lauroyl-CoA + Acetyl-CoA. Lauroyl-CoA + Acetyl-CoA <=> CoA + 3-Oxotetradecanoyl-CoA (R03858, EC 2.3.1.16). Catalysed by acetyl-CoA acyltransferase: DNR44_001095, DNR44_014990.
9. Lauroyl-CoA <=> 2-trans-Dodecenoyl-CoA. Lauroyl-CoA + FAD <=> 2-trans-Dodecenoyl-CoA + FADH2 (R03857, EC 1.3.8.7). Catalysed by acyl-CoA dehydrogenase: DNR44_001085, DNR44_015500.
10. 2-trans-Dodecenoyl-CoA <=> (S)-3-Hydroxydodecanoyl-CoA. (S)-3-Hydroxydodecanoyl-CoA <=> 2-trans-Dodecenoyl-CoA + H2O (R04170, EC 4.2.1.17). Catalysed by enoyl-CoA hydratase: DNR44_013885.
11. (S)-3-Hydroxydodecanoyl-CoA <=> 3-Oxododecanoyl-CoA. (S)-3-Hydroxydodecanoyl-CoA + NAD+ <=> 3-Oxododecanoyl-CoA + NADH + H+ (R04741, EC 1.1.1.35). Catalysed by 3-hydroxyacyl-CoA dehydrogenase: DNR44_016460; 3-hydroxyacyl-CoA dehydrogenase: DNR44_014995.
12. 3-Oxododecanoyl-CoA <=> Decanoyl-CoA + Acetyl-CoA. Decanoyl-CoA + Acetyl-CoA <=> CoA + 3-Oxododecanoyl-CoA (R04742, EC 2.3.1.16). Catalysed by acetyl-CoA acyltransferase: DNR44_001095, DNR44_014990.
13. Decanoyl-CoA <=> trans-Dec-2-enoyl-CoA. Decanoyl-CoA + FAD <=> trans-Dec-2-enoyl-CoA + FADH2 (R04754, EC 1.3.8.7). Catalysed by acyl-CoA dehydrogenase: DNR44_001085, DNR44_015500.
14. trans-Dec-2-enoyl-CoA <=> (S)-Hydroxydecanoyl-CoA. (S)-Hydroxydecanoyl-CoA <=> trans-Dec-2-enoyl-CoA + H2O (R04744, EC 4.2.1.17). Catalysed by enoyl-CoA hydratase: DNR44_013885.
15. (S)-Hydroxydecanoyl-CoA <=> 3-Oxodecanoyl-CoA. (S)-Hydroxydecanoyl-CoA + NAD+ <=> 3-Oxodecanoyl-CoA + NADH + H+ (R04743, EC 1.1.1.35). Catalysed by 3-hydroxyacyl-CoA dehydrogenase: DNR44_016460; 3-hydroxyacyl-CoA dehydrogenase: DNR44_014995.
16. 3-Oxodecanoyl-CoA <=> Octanoyl-CoA + Acetyl-CoA. Octanoyl-CoA + Acetyl-CoA <=> CoA + 3-Oxodecanoyl-CoA (R03778, EC 2.3.1.16). Catalysed by acetyl-CoA acyltransferase: DNR44_001095, DNR44_014990.
17. Octanoyl-CoA <=> trans-Oct-2-enoyl-CoA. Octanoyl-CoA + FAD <=> trans-Oct-2-enoyl-CoA + FADH2 (R03777, EC 1.3.8.7). Catalysed by acyl-CoA dehydrogenase: DNR44_001085, DNR44_015500.
18. trans-Oct-2-enoyl-CoA <=> (S)-3-Hydroxyoctanoyl-CoA. (S)-3-Hydroxyoctanoyl-CoA <=> trans-Oct-2-enoyl-CoA + H2O (R04746, EC 4.2.1.17). Catalysed by enoyl-CoA hydratase: DNR44_013885.
19. (S)-3-Hydroxyoctanoyl-CoA <=> 3-Oxooctanoyl-CoA. (S)-3-Hydroxyoctanoyl-CoA + NAD+ <=> 3-Oxooctanoyl-CoA + NADH + H+ (R04745, EC 1.1.1.35). Catalysed by 3-hydroxyacyl-CoA dehydrogenase: DNR44_016460; 3-hydroxyacyl-CoA dehydrogenase: DNR44_014995.
20. 3-Oxooctanoyl-CoA <=> Hexanoyl-CoA + Acetyl-CoA. Hexanoyl-CoA + Acetyl-CoA <=> CoA + 3-Oxooctanoyl-CoA (R04747, EC 2.3.1.16). Catalysed by acetyl-CoA acyltransferase: DNR44_001095, DNR44_014990.
21. Hexanoyl-CoA <=> trans-Hex-2-enoyl-CoA. Hexanoyl-CoA + FAD <=> trans-Hex-2-enoyl-CoA + FADH2 (R04751, EC 1.3.8.1, 1.3.8.7). Catalysed by butyryl-CoA dehydrogenase: DNR44_007560; acyl-CoA dehydrogenase: DNR44_001085, DNR44_015500.
22. trans-Hex-2-enoyl-CoA <=> (S)-Hydroxyhexanoyl-CoA. Reaction R04749.
23. (S)-Hydroxyhexanoyl-CoA <=> 3-Oxohexanoyl-CoA. (S)-Hydroxyhexanoyl-CoA + NAD+ <=> 3-Oxohexanoyl-CoA + NADH + H+ (R04748, EC 1.1.1.35). Catalysed by 3-hydroxyacyl-CoA dehydrogenase: DNR44_016460; 3-hydroxyacyl-CoA dehydrogenase: DNR44_014995.
24. 3-Oxohexanoyl-CoA <=> Butanoyl-CoA + Acetyl-CoA. Acetyl-CoA + Butanoyl-CoA <=> CoA + 3-Oxohexanoyl-CoA (R01177, EC 2.3.1.16, 2.3.1.9). Catalysed by acetyl-CoA C-acetyltransferase: DNR44_007545, DNR44_010875; acetyl-CoA acyltransferase: DNR44_001095, DNR44_014990.
25. Butanoyl-CoA <=> Crotonoyl-CoA. Butanoyl-CoA + FAD <=> FADH2 + Crotonoyl-CoA (R01175, EC 1.3.8.1, 1.3.8.7). Catalysed by butyryl-CoA dehydrogenase: DNR44_007560; acyl-CoA dehydrogenase: DNR44_001085, DNR44_015500.
26. Crotonoyl-CoA <=> (S)-3-Hydroxybutanoyl-CoA. (S)-3-Hydroxybutanoyl-CoA <=> Crotonoyl-CoA + H2O (R03026, EC 4.2.1.150, 4.2.1.17). Catalysed by short-chain-enoyl-CoA hydratase: DNR44_015260; enoyl-CoA hydratase: DNR44_013885.
27. (S)-3-Hydroxybutanoyl-CoA <=> Acetoacetyl-CoA. (S)-3-Hydroxybutanoyl-CoA + NAD+ <=> Acetoacetyl-CoA + NADH + H+ (R01975, EC 1.1.1.35). Catalysed by 3-hydroxyacyl-CoA dehydrogenase: DNR44_016460; 3-hydroxyacyl-CoA dehydrogenase: DNR44_014995.
28. Acetoacetyl-CoA <=> Acetyl-CoA. 2 Acetyl-CoA <=> CoA + Acetoacetyl-CoA (R00238, EC 2.3.1.16, 2.3.1.9). Catalysed by acetyl-CoA C-acetyltransferase: DNR44_007545, DNR44_010875; acetyl-CoA acyltransferase: DNR44_001095, DNR44_014990.

Reaction sequence 3 (genes listed for only part of it):
1. GTP <=> Formamidopyrimidine nucleoside triphosphate. GTP + H2O <=> Formamidopyrimidine nucleoside triphosphate (R00428, EC 3.5.4.16). Catalysed by GTP cyclohydrolase IA: folE (DNR44_011085).
2. Formamidopyrimidine nucleoside triphosphate <=> 2,5-Diaminopyrimidine nucleoside triphosphate. Formamidopyrimidine nucleoside triphosphate + H2O <=> 2,5-Diaminopyrimidine nucleoside triphosphate + Formate (R05046, EC 3.5.4.16). Catalysed by GTP cyclohydrolase IA: folE.
3. 2,5-Diaminopyrimidine nucleoside triphosphate <=> 2,5-Diamino-6-(5'-triphosphoryl-3',4'-trihydroxy-2'-oxopentyl)-amino-4-oxopyrimidine (R05048, EC 3.5.4.16). Catalysed by GTP cyclohydrolase IA: folE.
4. 2,5-Diamino-6-(5'-triphosphoryl-3',4'-trihydroxy-2'-oxopentyl)-amino-4-oxopyrimidine <=> 7,8-Dihydroneopterin 3'-triphosphate. 7,8-Dihydroneopterin 3'-triphosphate + H2O <=> 2,5-Diamino-6-(5'-triphosphoryl-3',4'-trihydroxy-2'-oxopentyl)-amino-4-oxopyrimidine (R04639, EC 3.5.4.16). Catalysed by GTP cyclohydrolase IA: folE.
5. 7,8-Dihydroneopterin 3'-triphosphate <=> Dihydroneopterin phosphate. Reaction R04638.
6. Dihydroneopterin phosphate <=> 7,8-Dihydroneopterin. Reaction R04621.
- Alternative to steps 5-6: 7,8-Dihydroneopterin 3'-triphosphate <=> 7,8-Dihydroneopterin. 7,8-Dihydroneopterin 3'-triphosphate + 3 H2O <=> 7,8-Dihydroneopterin + 3 Orthophosphate (R04620, EC 3.1.3.1). Catalysed by alkaline phosphatase: DNR44_005155, DNR44_016990.
7. 7,8-Dihydroneopterin <=> 6-(Hydroxymethyl)-7,8-dihydropterin. 7,8-Dihydroneopterin <=> Glycolaldehyde + 6-(Hydroxymethyl)-7,8-dihydropterin (R03504, EC 4.1.2.25). Catalysed by 7,8-dihydroneopterin aldolase/epimerase/oxygenase: folB (DNR44_003310).
8. 6-(Hydroxymethyl)-7,8-dihydropterin <=> 6-Hydroxymethyl-7,8-dihydropterin diphosphate. ATP + 6-(Hydroxymethyl)-7,8-dihydropterin <=> AMP + 6-Hydroxymethyl-7,8-dihydropterin diphosphate (R03503, EC 2.7.6.3). Catalysed by 2-amino-4-hydroxy-6-hydroxymethyldihydropteridine diphosphokinase: folK (DNR44_003305).
9. From the product of step 7: 6-(Hydroxymethyl)-7,8-dihydropterin <=> Dihydropteroate. 6-(Hydroxymethyl)-7,8-dihydropterin + 4-Aminobenzoate <=> Dihydropteroate + H2O (R03066, EC 2.5.1.15). Catalysed by dihydropteroate synthase: folP (DNR44_003315).
10. From the product of step 8: 6-Hydroxymethyl-7,8-dihydropterin diphosphate <=> Dihydropteroate. 6-Hydroxymethyl-7,8-dihydropterin diphosphate + 4-Aminobenzoate <=> Diphosphate + Dihydropteroate (R03067, EC 2.5.1.15). Catalysed by dihydropteroate synthase: folP.
11. Dihydropteroate <=> Dihydrofolate. ATP + Dihydropteroate + L-Glutamate <=> ADP + Orthophosphate + Dihydrofolate (R02237, EC 6.3.2.12, 6.3.2.17). Catalysed by dihydrofolate synthase / folylpolyglutamate synthase: DNR44_013585.
12. Dihydrofolate <=> Tetrahydrofolate. Tetrahydrofolate + NAD+ <=> Dihydrofolate + NADH + H+ (R00936, EC 1.5.1.3). Catalysed by dihydrofolate reductase: DNR44_011470. Alternatively: Tetrahydrofolate + NADP+ <=> Dihydrofolate + NADPH + H+ (R00939, EC 1.5.1.3). Catalysed by dihydrofolate reductase: DNR44_011470.

Reaction sequence 4:
1. Pyruvate <=> (S)-2-Acetolactate. (S)-2-Acetolactate + CO2 <=> 2 Pyruvate (R00226, EC 2.2.1.6). Catalysed by acetolactate synthase I/II/III large subunit: ilvB (DNR44_003055); acetolactate synthase I/III small subunit: ilvN (DNR44_003050).
2. (S)-2-Acetolactate <=> 3-Hydroxy-3-methyl-2-oxobutanoic acid (R05071, EC 1.1.1.86). Catalysed by ketol-acid reductoisomerase: ilvC (DNR44_003045).
3. 3-Hydroxy-3-methyl-2-oxobutanoic acid => (R)-2,3-Dihydroxy-3-methylbutanoate. (R)-2,3-Dihydroxy-3-methylbutanoate + NADP+ <=> 3-Hydroxy-3-methyl-2-oxobutanoic acid + NADPH + H+ (R04440, EC 1.1.1.86). Catalysed by ketol-acid reductoisomerase: ilvC.
- Alternative to steps 2-3: (S)-2-Acetolactate => (R)-2,3-Dihydroxy-3-methylbutanoate. (R)-2,3-Dihydroxy-3-methylbutanoate + NADP+ <=> (S)-2-Acetolactate + NADPH + H+ (R04439, EC 1.1.1.86). Catalysed by ketol-acid reductoisomerase: ilvC.
4. (R)-2,3-Dihydroxy-3-methylbutanoate <=> 3-Methyl-2-oxobutanoic acid. (R)-2,3-Dihydroxy-3-methylbutanoate <=> 3-Methyl-2-oxobutanoic acid + H2O (R04441, EC 4.2.1.9). Catalysed by dihydroxy-acid dehydratase: ilvD (DNR44_016910).
5. 3-Methyl-2-oxobutanoic acid <=> L-Valine. L-Valine + 2-Oxoglutarate <=> 3-Methyl-2-oxobutanoic acid + L-Glutamate (R01214, EC 2.6.1.42). Catalysed by branched-chain amino acid aminotransferase: ilvE (DNR44_003060).
6. New starting compound: 2-Oxobutanoate <=> (S)-2-Aceto-2-hydroxybutanoate. Pyruvate + 2-Oxobutanoate <=> (S)-2-Aceto-2-hydroxybutanoate + CO2 (R08648, EC 2.2.1.6). Catalysed by acetolactate synthase I/II/III large subunit: ilvB; acetolactate synthase I/III small subunit: ilvN.
7. (S)-2-Aceto-2-hydroxybutanoate <=> (R)-3-Hydroxy-3-methyl-2-oxopentanoate (R05069, EC 1.1.1.86). Catalysed by ketol-acid reductoisomerase: ilvC.
8. (R)-3-Hydroxy-3-methyl-2-oxopentanoate => (R)-2,3-Dihydroxy-3-methylpentanoate. (R)-2,3-Dihydroxy-3-methylpentanoate + NADP+ <=> (R)-3-Hydroxy-3-methyl-2-oxopentanoate + NADPH + H+ (R05068, EC 1.1.1.86). Catalysed by ketol-acid reductoisomerase: ilvC.
9. (R)-2,3-Dihydroxy-3-methylpentanoate <=> (S)-3-Methyl-2-oxopentanoic acid. (R)-2,3-Dihydroxy-3-methylpentanoate <=> (S)-3-Methyl-2-oxopentanoic acid + H2O (R05070, EC 4.2.1.9). Catalysed by dihydroxy-acid dehydratase: ilvD.
10. (S)-3-Methyl-2-oxopentanoic acid <=> L-Isoleucine. L-Isoleucine + 2-Oxoglutarate <=> (S)-3-Methyl-2-oxopentanoic acid + L-Glutamate (R02199, EC 2.6.1.42). Catalysed by branched-chain amino acid aminotransferase: ilvE.

Reaction sequence 5:
1. 5-Phospho-alpha-D-ribose 1-diphosphate + L-Glutamine <=> 5-Phosphoribosylamine. 5-Phosphoribosylamine + Diphosphate + L-Glutamate <=> L-Glutamine + 5-Phospho-alpha-D-ribose 1-diphosphate + H2O (R01072, EC 2.4.2.14). Catalysed by amidophosphoribosyltransferase: DNR44_016030.
2. 5-Phosphoribosylamine <=> 5'-Phosphoribosylglycinamide. ATP + 5-Phosphoribosylamine + Glycine <=> ADP + Orthophosphate + 5'-Phosphoribosylglycinamide (R04144, EC 6.3.4.13). Catalysed by phosphoribosylamine---glycine ligase: purD (DNR44_016010).
3. 5'-Phosphoribosylglycinamide <=> 5'-Phosphoribosyl-N-formylglycinamide. 10-Formyltetrahydrofolate + 5'-Phosphoribosylglycinamide <=> Tetrahydrofolate + 5'-Phosphoribosyl-N-formylglycinamide (R04325, EC 2.1.2.2). Catalysed by phosphoribosylglycinamide formyltransferase 1: purN (DNR44_016020).
4. 5'-Phosphoribosyl-N-formylglycinamide <=> 2-(Formamido)-N1-(5'-phosphoribosyl)acetamidine. ATP + 5'-Phosphoribosyl-N-formylglycinamide + L-Glutamine + H2O <=> ADP + Orthophosphate + 2-(Formamido)-N1-(5'-phosphoribosyl)acetamidine + L-Glutamate (R04463, EC 6.3.5.3). Catalysed by phosphoribosylformylglycinamidine synthase subunit PurS: purS (DNR44_016045); phosphoribosylformylglycinamidine synthase subunit PurQ / glutaminase: purQ (DNR44_016040); phosphoribosylformylglycinamidine synthase subunit PurL: purL (DNR44_016035).
5. 2-(Formamido)-N1-(5'-phosphoribosyl)acetamidine <=> Aminoimidazole ribotide. ATP + 2-(Formamido)-N1-(5'-phosphoribosyl)acetamidine <=> ADP + Orthophosphate + Aminoimidazole ribotide (R04208, EC 6.3.3.1). Catalysed by phosphoribosylformylglycinamidine cyclo-ligase: DNR44_016025.
6. Aminoimidazole ribotide <=> 5-Carboxyamino-1-(5-phospho-D-ribosyl)imidazole. ATP + Aminoimidazole ribotide + HCO3- <=> ADP + Orthophosphate + 5-Carboxyamino-1-(5-phospho-D-ribosyl)imidazole (R07404, EC 6.3.4.18). Catalysed by 5-(carboxyamino)imidazole ribonucleotide synthase: purK (DNR44_016060).
7. 5-Carboxyamino-1-(5-phospho-D-ribosyl)imidazole <=> 1-(5-Phospho-D-ribosyl)-5-amino-4-imidazolecarboxylate (R07405, EC 5.4.99.18). Catalysed by 5-(carboxyamino)imidazole ribonucleotide mutase: purE (DNR44_016065).
8. 1-(5-Phospho-D-ribosyl)-5-amino-4-imidazolecarboxylate <=> 1-(5'-Phosphoribosyl)-5-amino-4-(N-succinocarboxamide)-imidazole. ATP + 1-(5-Phospho-D-ribosyl)-5-amino-4-imidazolecarboxylate + L-Aspartate <=> ADP + Orthophosphate + 1-(5'-Phosphoribosyl)-5-amino-4-(N-succinocarboxamide)-imidazole (R04591, EC 6.3.2.6). Catalysed by phosphoribosylaminoimidazole-succinocarboxamide synthase: DNR44_016050.
9. 1-(5'-Phosphoribosyl)-5-amino-4-(N-succinocarboxamide)-imidazole <=> 1-(5'-Phosphoribosyl)-5-amino-4-imidazolecarboxamide. 1-(5'-Phosphoribosyl)-5-amino-4-(N-succinocarboxamide)-imidazole <=> Fumarate + 1-(5'-Phosphoribosyl)-5-amino-4-imidazolecarboxamide (R04559, EC 4.3.2.2). Catalysed by adenylosuccinate lyase: purB (DNR44_016055).
10. 1-(5'-Phosphoribosyl)-5-amino-4-imidazolecarboxamide <=> 1-(5'-Phosphoribosyl)-5-formamido-4-imidazolecarboxamide. 10-Formyltetrahydrofolate + 1-(5'-Phosphoribosyl)-5-amino-4-imidazolecarboxamide <=> Tetrahydrofolate + 1-(5'-Phosphoribosyl)-5-formamido-4-imidazolecarboxamide (R04560, EC 2.1.2.3). Catalysed by phosphoribosylaminoimidazolecarboxamide formyltransferase / IMP cyclohydrolase: purH (DNR44_016015).
11. 1-(5'-Phosphoribosyl)-5-formamido-4-imidazolecarboxamide <=> IMP. IMP + H2O <=> 1-(5'-Phosphoribosyl)-5-formamido-4-imidazolecarboxamide (R01127, EC 3.5.4.10). Catalysed by phosphoribosylaminoimidazolecarboxamide formyltransferase / IMP cyclohydrolase: purH.

Reaction sequence 6:
1. L-Methionine <=> S-Adenosyl-L-methionine. Orthophosphate + Diphosphate + S-Adenosyl-L-methionine <=> ATP + L-Methionine + H2O (R00177, EC 2.5.1.6). Catalysed by S-adenosylmethionine synthetase: DNR44_014475.
2. S-Adenosyl-L-methionine <=> S-Adenosylmethioninamine. S-Adenosyl-L-methionine + H+ <=> S-Adenosylmethioninamine + CO2 (R00178, EC 4.1.1.50). Catalysed by S-adenosylmethionine decarboxylase: DNR44_014035.
3. S-Adenosylmethioninamine <=> 5'-Methylthioadenosine. S-Adenosylmethioninamine + Putrescine <=> 5'-Methylthioadenosine + Spermidine (R01920, EC 2.5.1.16). Catalysed by spermidine synthase: speE (DNR44_007455).
4. 5'-Methylthioadenosine <=> 5-Methylthio-D-ribose. 5'-Methylthioadenosine + H2O <=> Adenine + 5-Methylthio-D-ribose (R01401, EC 3.2.2.9). Catalysed by adenosylhomocysteine nucleosidase: mtnN (DNR44_013255), DNR44_017025.
5. 5-Methylthio-D-ribose <=> S-Methyl-5-thio-D-ribose 1-phosphate. ATP + 5-Methylthio-D-ribose <=> ADP + S-Methyl-5-thio-D-ribose 1-phosphate (R04143, EC 2.7.1.100). Catalysed by 5-methylthioribose kinase: DNR44_004090.
- Alternative to steps 4-5: 5'-Methylthioadenosine <=> S-Methyl-5-thio-D-ribose 1-phosphate. 5'-Methylthioadenosine + Orthophosphate <=> Adenine + S-Methyl-5-thio-D-ribose 1-phosphate (R01402, EC 2.4.2.28). Catalysed by purine-nucleoside/S-methyl-5'-thioadenosine phosphorylase / adenosine deaminase: pgeF (DNR44_003985).
6. S-Methyl-5-thio-D-ribose 1-phosphate <=> S-Methyl-5-thio-D-ribulose 1-phosphate (R04420, EC 5.3.1.23). Catalysed by methylthioribose-1-phosphate isomerase: mtnA (DNR44_004095).
7. S-Methyl-5-thio-D-ribulose 1-phosphate <=> 2,3-Diketo-5-methylthiopentyl-1-phosphate. S-Methyl-5-thio-D-ribulose 1-phosphate <=> 2,3-Diketo-5-methylthiopentyl-1-phosphate + H2O (R07392, EC 4.2.1.109). Catalysed by methylthioribulose-1-phosphate dehydratase: DNR44_004070.
8. 2,3-Diketo-5-methylthiopentyl-1-phosphate <=> 2-Hydroxy-3-keto-5-methylthiopentenyl-1-phosphate (R07393, EC 5.3.2.5). Catalysed by 2,3-diketo-5-methylthiopentyl-1-phosphate enolase: mtnW (DNR44_004080).
9. 2-Hydroxy-3-keto-5-methylthiopentenyl-1-phosphate <=> 1,2-Dihydroxy-5-(methylthio)pent-1-en-3-one. 2-Hydroxy-3-keto-5-methylthiopentenyl-1-phosphate + H2O <=> 1,2-Dihydroxy-5-(methylthio)pent-1-en-3-one + Orthophosphate (R07394, EC 3.1.3.87). Catalysed by 2-hydroxy-3-keto-5-methylthiopentenyl-1-phosphate phosphatase: DNR44_004075.
10. 1,2-Dihydroxy-5-(methylthio)pent-1-en-3-one <=> 4-Methylthio-2-oxobutanoic acid. 1,2-Dihydroxy-5-(methylthio)pent-1-en-3-one + Oxygen <=> 4-Methylthio-2-oxobutanoic acid + Formate (R07364, EC 1.13.11.54). Catalysed by 1,2-dihydroxy-3-keto-5-methylthiopentene dioxygenase: DNR44_004065.
11. 4-Methylthio-2-oxobutanoic acid => L-Methionine. L-Glutamine + 4-Methylthio-2-oxobutanoic acid <=> 2-Oxoglutaramate + L-Methionine (R12507, EC 2.6.1.117). Catalysed by L-glutamine---4-(methylsulfanyl)-2-oxobutanoate aminotransferase: DNR44_006550.

Reaction sequence 7:
1. alpha-D-Glucose <=> alpha-D-Glucose 6-phosphate. ATP + alpha-D-Glucose <=> ADP + alpha-D-Glucose 6-phosphate (R01786, EC 2.7.1.2). Catalysed by glucokinase: DNR44_016180.
2. alpha-D-Glucose 6-phosphate <=> D-Fructose 6-phosphate (R13199, EC 5.3.1.9). Catalysed by glucose-6-phosphate isomerase: DNR44_016145.
3. D-Fructose 6-phosphate <=> D-Fructose 1,6-bisphosphate. ATP + D-Fructose 6-phosphate <=> ADP + D-Fructose 1,6-bisphosphate (R00756, EC 2.7.1.11). Catalysed by 6-phosphofructokinase 1: pfkA (DNR44_014110).
4. D-Fructose 1,6-bisphosphate <=> Glycerone phosphate + D-Glyceraldehyde 3-phosphate (R01068, EC 4.1.2.13). Catalysed by fructose-bisphosphate aldolase, class I: DNR44_016485; fructose-bisphosphate aldolase, class II: DNR44_007595.
5. Glycerone phosphate <=> D-Glyceraldehyde 3-phosphate. D-Glyceraldehyde 3-phosphate <=> Glycerone phosphate (R01015, EC 5.3.1.1). Catalysed by triosephosphate isomerase (TIM): DNR44_015080.
6. D-Glyceraldehyde 3-phosphate <=> 3-Phospho-D-glyceroyl phosphate. D-Glyceraldehyde 3-phosphate + Orthophosphate + NAD+ <=> 3-Phospho-D-glyceroyl phosphate + NADH + H+ (R01061, EC 1.2.1.12, 1.2.1.59). Catalysed by glyceraldehyde 3-phosphate dehydrogenase (phosphorylating): gap (DNR44_015090); glyceraldehyde-3-phosphate dehydrogenase (NAD(P)+) (phosphorylating): DNR44_014040. Alternatively: D-Glyceraldehyde 3-phosphate + Orthophosphate + NADP+ <=> 3-Phospho-D-glyceroyl phosphate + NADPH + H+ (R01063, EC 1.2.1.59). Catalysed by glyceraldehyde-3-phosphate dehydrogenase (NAD(P)+) (phosphorylating): DNR44_014040.
7. 3-Phospho-D-glyceroyl phosphate <=> 3-Phospho-D-glycerate. ATP + 3-Phospho-D-glycerate <=> ADP + 3-Phospho-D-glyceroyl phosphate (R01512, EC 2.7.2.3). Catalysed by phosphoglycerate kinase: pgk (DNR44_015085).
8. 3-Phospho-D-glycerate <=> 2-Phospho-D-glycerate. 2-Phospho-D-glycerate <=> 3-Phospho-D-glycerate (R01518, EC 5.4.2.11, 5.4.2.12). Catalysed by 2,3-bisphosphoglycerate-dependent phosphoglycerate mutase: DNR44_006710; 2,3-bisphosphoglycerate-independent phosphoglycerate mutase: DNR44_015075; 2,3-bisphosphoglycerate-dependent phosphoglycerate mutase: DNR44_004165.

This pathway is Metabolic pathways - Planococcus halotolerans.
KEGG pathway play01100
Class: Pathway map
